100053.8 (emmamglass/ProbioticsAndWomensHealth): Fatty acid elongation
Organism: Leptospira alexanderi
25 reactions and 15 genes.
The model file names no subsystems; reactions are grouped by the subsystem or pathway that their identifiers have in BiGG, VMH, KEGG or MetaCyc, so a group may be only a fragment of its pathway.
The model names genes by KEGG entries, such as lmay:DPV73_11335. These are probably homologs, not this organism's own genes.

1. 3-ketoacyl-CoA thiolase, EC 2.3.1.16
   3-Oxododecanoyl-CoA + CoA ⇌ Acetyl-CoA + Decanoyl-CoA  (cytosol)
   Genes: lmay:DPV73_11335 or lmay:DPV73_04530

2. Acetyl-Coa C-Acyltransferase, Putative / 3-Ketoacyl-Coa Thiolase, Putative, EC 2.3.1.16, 2.3.1.9
   Acetyl-CoA + Butyryl-CoA ⇌ 3-Oxohexanoyl-CoA + CoA  (cytosol)
   Genes: lwl:FHG68_15590 or lmay:DPV73_06335 or lwl:FHG68_18850 or lmay:DPV73_11335 or lmay:DPV73_04530 or lmay:DPV73_02300

3. 3-Hydroxyacyl-Coa Dehydrogenase (C6:0), EC 1.1.1.211, 1.1.1.35
   NADH + H+ + 3-Oxohexanoyl-CoA ⇌ NAD + (S)-Hydroxyhexanoyl-CoA  (cytosol)
   Genes: cbw:RR42_s3042 or vcp:H9L18_12175

4. Enoyl-Coa Hydratase (C6:0), EC 4.2.1.-, 4.2.1.17, 4.2.1.74
   (S)-Hydroxyhexanoyl-CoA ⇌ H2O + (2E)-Hexenoyl-CoA  (cytosol)
   Genes: lwl:FHG68_16990 or lmay:DPV73_03805 or lwl:FHG68_12360 or lie:LIF_A2931

5. Trans-Hex-2-Enoyl-Coa Reductase, EC 1.3.1.38, 1.3.1.8
   NADPH + H+ + (2E)-Hexenoyl-CoA ⇌ NADP + Hexanoyl-CoA  (cytosol)
   Genes: mict:FIU95_11750

6. Acetyl-Coa C-Acyltransferase, Putative / 3-Ketoacyl-Coa Thiolase, Putative, EC 2.3.1.16
   Acetyl-CoA + Hexanoyl-CoA ⇌ 3-Oxooctanoyl-CoA + CoA  (cytosol)
   Genes: lmay:DPV73_11335 or lmay:DPV73_04530

7. 3-Hydroxyacyl-Coa Dehydrogenase (C8:0), EC 1.1.1.211, 1.1.1.35
   NADH + H+ + 3-Oxooctanoyl-CoA ⇌ NAD + (S)-Hydroxyoctanoyl-CoA  (cytosol)
   Genes: cbw:RR42_s3042 or vcp:H9L18_12175

8. Enoyl-Coa Hydratase (C8:0), EC 4.2.1.17, 4.2.1.74
   (S)-Hydroxyoctanoyl-CoA ⇌ H2O + (2E)-Octenoyl-CoA  (cytosol)
   Genes: lwl:FHG68_16990 or lmay:DPV73_03805 or lwl:FHG68_12360 or lie:LIF_A2931

9. Trans-Oct-2-Enoyl-Coa Reductase, EC 1.3.1.38, 1.3.1.8
   NADPH + H+ + (2E)-Octenoyl-CoA ⇌ NADP + Octanoyl-CoA  (cytosol)
   Genes: mict:FIU95_11750

10. 3-ketoacyl-CoA thiolase, EC 2.3.1.16
   3-Oxodecanoyl-CoA + CoA ⇌ Acetyl-CoA + Octanoyl-CoA  (cytosol)
   Genes: lmay:DPV73_11335 or lmay:DPV73_04530

11. 3-ketoacyl-CoA thiolase, EC 2.3.1.155, 2.3.1.16
   3-Oxopalmitoyl-CoA + CoA ⇌ Acetyl-CoA + Myristoyl-CoA  (cytosol)
   Genes: lmay:DPV73_11335 or lmay:DPV73_04530

12. 3-ketoacyl-CoA thiolase, EC 2.3.1.16
   3-Oxotetradecanoyl-CoA + CoA ⇌ Acetyl-CoA + Lauroyl-CoA  (cytosol)
   Genes: lmay:DPV73_11335 or lmay:DPV73_04530

13. NADPH-dependent trans-2-enoyl-CoA reductase, EC 1.3.1.38, 1.3.1.8
   NADP + Lauroyl-CoA ⇌ NADPH + H+ + (2E)-Dodecenoyl-CoA  (cytosol)
   Genes: mict:FIU95_11750

14. Enoyl-Coa Hydratase (C12:0), EC 4.2.1.17, 4.2.1.74
   (S)-3-Hydroxydodecanoyl-CoA ⇌ H2O + (2E)-Dodecenoyl-CoA  (cytosol)
   Genes: lwl:FHG68_16990 or lmay:DPV73_03805 or lwl:FHG68_12360 or lie:LIF_A2931

15. Trans-Tetradec-2-Enoyl-Coa Reductase, EC 1.3.1.38, 1.3.1.8
   NADPH + H+ + (2E)-Tetradecenoyl-CoA ⇌ NADP + Myristoyl-CoA  (cytosol)
   Genes: mict:FIU95_11750

16. Trans-Dec-2-Enoyl-Coa Reductase, EC 1.3.1.38, 1.3.1.8
   NADPH + H+ + (2E)-Decenoyl-CoA ⇌ NADP + Decanoyl-CoA  (cytosol)
   Genes: mict:FIU95_11750

17. 3-Hydroxyacyl-Coa Dehydrogenase (C16:0), EC 1.1.1.211, 1.1.1.35
   NADH + H+ + 3-Oxopalmitoyl-CoA ⇌ NAD + (S)-3-Hydroxyhexadecanoyl-CoA  (cytosol)
   Genes: cbw:RR42_s3042 or vcp:H9L18_12175

18. Enoyl-Coa Hydratase (C16:0), EC 4.2.1.17, 4.2.1.74
   (S)-3-Hydroxyhexadecanoyl-CoA ⇌ H2O + (2E)-Hexadecenoyl-CoA  (cytosol)
   Genes: lwl:FHG68_16990 or lmay:DPV73_03805 or lwl:FHG68_12360 or lie:LIF_A2931

19. Hexadecanoyl-Coa:Nadp+ Trans-2-Oxidoreductase;, EC 1.3.1.38, 1.3.1.8
   NADPH + H+ + (2E)-Hexadecenoyl-CoA ⇌ NADP + Palmitoyl-CoA  (cytosol)
   Genes: mict:FIU95_11750

20. Palmitoyl-Coa Deacylase, EC 3.1.2.2, 3.1.2.22
   H2O + Palmitoyl-CoA → CoA + H+ + Palmitate  (cytosol)
   Genes: thec:FFX45_12040 or hhy:Halhy_3688

21. 3-Hydroxyacyl-Coa Dehydrogenase (C10:0), EC 1.1.1.211, 1.1.1.35
   NADH + H+ + 3-Oxodecanoyl-CoA ⇌ NAD + (S)-Hydroxydecanoyl-CoA  (cytosol)
   Genes: cbw:RR42_s3042 or vcp:H9L18_12175

22. Enoyl-Coa Hydratase (C10:0), EC 4.2.1.17, 4.2.1.74
   (S)-Hydroxydecanoyl-CoA ⇌ H2O + (2E)-Decenoyl-CoA  (cytosol)
   Genes: lwl:FHG68_16990 or lmay:DPV73_03805 or lwl:FHG68_12360 or lie:LIF_A2931

23. 3-Hydroxyacyl-Coa Dehydrogenase (C12:0), EC 1.1.1.211, 1.1.1.35
   NADH + H+ + 3-Oxododecanoyl-CoA ⇌ NAD + (S)-3-Hydroxydodecanoyl-CoA  (cytosol)
   Genes: cbw:RR42_s3042 or vcp:H9L18_12175

24. 3-Hydroxyacyl-Coa Dehydrogenase (C14:0), EC 1.1.1.211, 1.1.1.35
   NADH + H+ + 3-Oxotetradecanoyl-CoA ⇌ NAD + (S)-3-Hydroxytetradecanoyl-CoA  (cytosol)
   Genes: cbw:RR42_s3042 or vcp:H9L18_12175

25. Enoyl-Coa Hydratase (C14:0), EC 4.2.1.17, 4.2.1.74
   (S)-3-Hydroxytetradecanoyl-CoA ⇌ H2O + (2E)-Tetradecenoyl-CoA  (cytosol)
   Genes: lwl:FHG68_16990 or lmay:DPV73_03805 or lwl:FHG68_12360 or lie:LIF_A2931

Genes: lwl:FHG68_15590, lmay:DPV73_06335, lwl:FHG68_18850, lmay:DPV73_11335, lmay:DPV73_04530, lmay:DPV73_02300, lwl:FHG68_16990, lmay:DPV73_03805, lwl:FHG68_12360, lie:LIF_A2931, mict:FIU95_11750, thec:FFX45_12040, hhy:Halhy_3688, cbw:RR42_s3042, vcp:H9L18_12175